# O-Antigen nucleotide sugar biosynthesis - Streptococcus thermophilus S9
KEGG pathway sths00541
Organism: Streptococcus thermophilus S9 (Prokaryotes > Bacteria > Bacilli > Streptococcus)
Projected from a reference pathway through KEGG orthologs, so not all of it need apply to this organism.
Class: Metabolism > Glycan biosynthesis and metabolism

## dTDP-L-Rha biosynthesis, Glc-1P => dTDP-L-Rha (module M00793, complete in this genome)
1. D-Glucose 1-phosphate => dTDP-glucose. dTTP + D-Glucose 1-phosphate <=> Diphosphate + dTDP-glucose (R02328, EC 2.7.7.24). Catalysed by glucose-1-phosphate thymidylyltransferase: AVT04_08630.
2. dTDP-glucose => dTDP-4-oxo-6-deoxy-D-glucose. dTDP-glucose <=> dTDP-4-oxo-6-deoxy-D-glucose + H2O (R06513, EC 4.2.1.46). Catalysed by dTDP-glucose 4,6-dehydratase: AVT04_08640.
3. dTDP-4-oxo-6-deoxy-D-glucose <=> dTDP-4-dehydro-beta-L-rhamnose (R06514, EC 5.1.3.13). Catalysed by dTDP-4-dehydrorhamnose 3,5-epimerase: AVT04_08635.
4. dTDP-4-dehydro-beta-L-rhamnose => dTDP-L-rhamnose. dTDP-L-rhamnose + NADP+ <=> dTDP-4-dehydro-beta-L-rhamnose + NADPH + H+ (R02777, EC 1.1.1.133). Catalysed by dTDP-4-dehydrorhamnose reductase: AVT04_07580.

## Further reactions
- D-Glucose 1-phosphate <=> UDP-glucose. UTP + D-Glucose 1-phosphate <=> Diphosphate + UDP-glucose (R00289, EC 2.7.7.9). Catalysed by UTP--glucose-1-phosphate uridylyltransferase: AVT04_05910.
- N-Acetyl-alpha-D-glucosamine 1-phosphate => UDP-N-acetyl-alpha-D-glucosamine. UTP + N-Acetyl-alpha-D-glucosamine 1-phosphate <=> Diphosphate + UDP-N-acetyl-alpha-D-glucosamine (R00416, EC 2.7.7.23). Catalysed by bifunctional UDP-N-acetylglucosamine pyrophosphorylase / glucosamine-1-phosphate N-acetyltransferase: glmU (AVT04_02115).

## Modules complete in this genome
- dTDP-L-Rha biosynthesis, Glc-1P => dTDP-L-Rha (M00793)
